A KEGG organism pathway
Organism: Paracoccus marcusii (Prokaryotes > Bacteria > Alphaproteobacteria > Paracoccus) (part 2 of 3)
Projected from a reference pathway through KEGG orthologs, so not all of it need apply to this organism.

Reaction sequence 15 (genes listed for only part of it)
(2) 4-Hydroxybenzoate + all-trans-Polyprenyl diphosphate <=> 4-Hydroxy-3-polyprenylbenzoate. all-trans-Polyprenyl diphosphate + 4-Hydroxybenzoate <=> 4-Hydroxy-3-polyprenylbenzoate + Diphosphate (R05000, EC 2.5.1.39). Catalysed by 4-hydroxybenzoate polyprenyltransferase: ubiA (CP157_02835).
(3) 4-Hydroxy-3-polyprenylbenzoate <=> 2-Polyprenylphenol. Reaction R04985. No gene is listed for this step.
(4) 2-Polyprenylphenol <=> 2-Polyprenyl-6-hydroxyphenol. Reaction R08768. No gene is listed for this step.
(5) 2-Polyprenyl-6-hydroxyphenol <=> 2-Polyprenyl-6-methoxyphenol. 2-Polyprenyl-6-hydroxyphenol + S-Adenosyl-L-methionine <=> 2-Polyprenyl-6-methoxyphenol + S-Adenosyl-L-homocysteine (R08769, EC 2.1.1.222). Catalysed by 2-polyprenyl-6-hydroxyphenyl methylase / 3-demethylubiquinone-9 3-methyltransferase: ubiG (CP157_02705).
(6) 2-Polyprenyl-6-methoxyphenol <=> 2-Methoxy-6-all-trans-polyprenyl-1,4-benzoquinol. 2-Polyprenyl-6-methoxyphenol + Oxygen <=> 2-Methoxy-6-all-trans-polyprenyl-1,4-benzoquinol + H2O (R12658, EC 1.14.13.-). Catalysed by 2-octaprenyl-6-methoxyphenol hydroxylase: ubiI (CP157_00015), ubiF (CP157_02617).
(7) 2-Methoxy-6-all-trans-polyprenyl-1,4-benzoquinol <=> 5-Methoxy-2-methyl-3-(all-trans-polyprenyl)benzene-1,4-diol. S-Adenosyl-L-methionine + 2-Methoxy-6-all-trans-polyprenyl-1,4-benzoquinol <=> S-Adenosyl-L-homocysteine + 5-Methoxy-2-methyl-3-(all-trans-polyprenyl)benzene-1,4-diol (R09737, EC 2.1.1.201). Catalysed by demethylmenaquinone methyltransferase / 2-methoxy-6-polyprenyl-1,4-benzoquinol methylase: ubiE (CP157_03107).
(8) 5-Methoxy-2-methyl-3-(all-trans-polyprenyl)benzene-1,4-diol <=> 3-Demethylubiquinol. Reaction R12067. No gene is listed for this step.
(9) 3-Demethylubiquinol <=> Ubiquinol. S-Adenosyl-L-methionine + 3-Demethylubiquinol <=> S-Adenosyl-L-homocysteine + Ubiquinol (R12657, EC 2.1.1.64). Catalysed by 2-polyprenyl-6-hydroxyphenyl methylase / 3-demethylubiquinone-9 3-methyltransferase: ubiG.

Reaction sequence 16 (genes listed for only part of it)
(1) Ammonia <=> L-Glutamine. ATP + L-Glutamate + Ammonia <=> ADP + Orthophosphate + L-Glutamine (R00253, EC 6.3.1.2). Catalysed by glutamine synthetase: puuA_1 (CP157_00726), puuA_2 (CP157_00860), glnA (CP157_01577).
(2) L-Glutamine <=> Carbamoyl phosphate. 2 ATP + L-Glutamine + HCO3- + H2O <=> 2 ADP + Orthophosphate + L-Glutamate + Carbamoyl phosphate (R00575, EC 6.3.5.5). Catalysed by carbamoyl-phosphate synthase large subunit: carB (CP157_03057); carbamoyl-phosphate synthase small subunit: carA (CP157_00908).
(3) Carbamoyl phosphate <=> L-Citrulline. Carbamoyl phosphate + L-Ornithine <=> Orthophosphate + L-Citrulline (R01398, EC 2.1.3.3). Catalysed by ornithine carbamoyltransferase: argF (CP157_02492).
(4) L-Citrulline <=> N-(L-Arginino)succinate. ATP + L-Citrulline + L-Aspartate <=> AMP + Diphosphate + N-(L-Arginino)succinate (R01954, EC 6.3.4.5). Catalysed by argininosuccinate synthase: argG (CP157_02686).
(5) N-(L-Arginino)succinate <=> L-Arginine. N-(L-Arginino)succinate <=> Fumarate + L-Arginine (R01086, EC 4.3.2.1). Catalysed by argininosuccinate lyase: argH_1 (CP157_02742), argH_2 (CP157_03293).
(6) L-Arginine <=> CO2 + Ammonia. Reaction R13308. No gene is listed for this step.

Reaction sequence 17 (genes listed for only part of it)
(1) L-Valine <=> 3-Methyl-2-oxobutanoic acid. Reaction R01214 (ilvE_1), as in step 5 of reaction sequence 1.
(2) 3-Methyl-2-oxobutanoic acid <=> 2-Dehydropantoate. 5,10-Methylenetetrahydrofolate + 3-Methyl-2-oxobutanoic acid + H2O <=> Tetrahydrofolate + 2-Dehydropantoate (R01226, EC 2.1.2.11). Catalysed by 3-methyl-2-oxobutanoate hydroxymethyltransferase: panB (CP157_00953).
(3) 2-Dehydropantoate <=> (R)-Pantoate. (R)-Pantoate + NADP+ <=> 2-Dehydropantoate + NADPH + H+ (R02472, EC 1.1.1.169). Catalysed by 2-dehydropantoate 2-reductase: panE (CP157_01206).
(4) New starting compound: L-Aspartate <=> beta-Alanine. Reaction R00489. No gene is listed for this step.
(5) (R)-Pantoate + beta-Alanine <=> Pantothenate. ATP + (R)-Pantoate + beta-Alanine <=> AMP + Diphosphate + Pantothenate (R02473, EC 6.3.2.1). Catalysed by pantoate--beta-alanine ligase: panC (CP157_00952).

Reaction sequence 18 (genes listed for only part of it)
(1) L-Aspartate <=> 4-Phospho-L-aspartate. Reaction R00480. No gene is listed for this step.
(2) 4-Phospho-L-aspartate <=> L-Aspartate 4-semialdehyde. Reaction R02291 (asd2), as in step 2 of reaction sequence 12.
(3) L-Aspartate 4-semialdehyde <=> L-Homoserine. L-Homoserine + NAD+ <=> L-Aspartate 4-semialdehyde + NADH + H+ (R01773, EC 1.1.1.3). Catalysed by homoserine dehydrogenase: hom (CP157_01516). Alternatively: L-Homoserine + NADP+ <=> L-Aspartate 4-semialdehyde + NADPH + H+ (R01775, EC 1.1.1.3). Catalysed by homoserine dehydrogenase: hom.
(4) L-Homoserine <=> O-Phospho-L-homoserine. Reaction R01771. No gene is listed for this step.
(5) O-Phospho-L-homoserine <=> L-Threonine. O-Phospho-L-homoserine + H2O <=> L-Threonine + Orthophosphate (R01466, EC 4.2.3.1). Catalysed by threonine synthase: thrC (CP157_00612).

Further reactions
  3-Oxo-OPC8-CoA <=> OPC6-CoA. OPC6-CoA + Acetyl-CoA <=> CoA + 3-Oxo-OPC8-CoA (R07891, EC 2.3.1.16). Catalysed by acetyl-CoA acyltransferase: fadA_3 (CP157_02871).
  3-Oxo-OPC6-CoA <=> OPC4-CoA. OPC4-CoA + Acetyl-CoA <=> CoA + 3-Oxo-OPC6-CoA (R07895, EC 2.3.1.16). Catalysed by acetyl-CoA acyltransferase: fadA_3.
  3-Oxo-OPC4-CoA <=> (+)-7-Isojasmonic acid CoA. (+)-7-Isojasmonic acid CoA + Acetyl-CoA <=> CoA + 3-Oxo-OPC4-CoA (R07899, EC 2.3.1.16). Catalysed by acetyl-CoA acyltransferase: fadA_3.
  15-cis-Phytoene <=> all-trans-Phytofluene. 15-cis-Phytoene + Acceptor <=> all-trans-Phytofluene + Reduced acceptor (R09692, EC 1.3.99.28, 1.3.99.29, 1.3.99.31). Catalysed by phytoene desaturase: crtI (CP157_02148).
  all-trans-Phytofluene <=> all-trans-zeta-Carotene. all-trans-Phytofluene + Acceptor <=> all-trans-zeta-Carotene + Reduced acceptor (R04787, EC 1.3.99.28, 1.3.99.29, 1.3.99.31). Catalysed by phytoene desaturase: crtI.
  all-trans-zeta-Carotene <=> all-trans-Neurosporene. all-trans-zeta-Carotene + Reduced acceptor + Oxygen <=> all-trans-Neurosporene + 2 H2O + Acceptor (R04798, EC 1.3.99.26, 1.3.99.28, 1.3.99.31). Catalysed by phytoene desaturase: crtI.
  all-trans-Neurosporene <=> Lycopene. all-trans-Neurosporene + Reduced acceptor + Oxygen <=> Lycopene + Acceptor + 2 H2O (R04800, EC 1.3.99.26, 1.3.99.31). Catalysed by phytoene desaturase: crtI.
  Acetyl-CoA <=> Acetoacetyl-CoA. 2 Acetyl-CoA <=> CoA + Acetoacetyl-CoA (R00238, EC 2.3.1.16, 2.3.1.9). Catalysed by acetyl-CoA C-acetyltransferase: thlA (CP157_00191), bktB (CP157_00261), fadA_1 (CP157_00710), fadA_2 (CP157_01194), phaA (CP157_02746), fadA_3.
  (5S,6S)-6-Amino-5-hydroxycyclohexa-1,3-diene-1-carboxylate <=> (1R,6S)-6-Amino-5-oxocyclohex-2-ene-1-carboxylate (R09707, EC 5.3.3.17). Catalysed by trans-2,3-dihydro-3-hydroxyanthranilate isomerase: phzF (CP157_00864).
  Demethylmenaquinol <=> Menaquinol. Demethylmenaquinol + S-Adenosyl-L-methionine <=> Menaquinol + S-Adenosyl-L-homocysteine (R09736, EC 2.1.1.163). Catalysed by demethylmenaquinone methyltransferase / 2-methoxy-6-polyprenyl-1,4-benzoquinol methylase: ubiE.
  D-Fructose 6-phosphate <=> D-Mannose 6-phosphate. D-Mannose 6-phosphate <=> D-Fructose 6-phosphate (R00772, EC 5.3.1.8). Catalysed by mannose-1-phosphate guanylyltransferase / mannose-6-phosphate isomerase: algA (CP157_01895).
  D-Mannose 6-phosphate <=> D-Mannose 1-phosphate (R01818, EC 5.4.2.8). Catalysed by phosphomannomutase: algC (CP157_00174).
  D-Mannose 1-phosphate <=> GDP-mannose. GTP + D-Mannose 1-phosphate <=> Diphosphate + GDP-mannose (R00885, EC 2.7.7.13). Catalysed by mannose-1-phosphate guanylyltransferase / mannose-6-phosphate isomerase: algA.
  L-Galactose <=> L-Galactono-1,4-lactone. L-Galactose + NAD+ <=> L-Galactono-1,4-lactone + NADH + H+ (R07675, EC 1.1.1.122). Catalysed by D-threo-aldose 1-dehydrogenase: pld1 (CP157_02788).
  Glycine <=> 5-Aminolevulinate. Succinyl-CoA + Glycine <=> 5-Aminolevulinate + CoA + CO2 (R00830, EC 2.3.1.37). Catalysed by 5-aminolevulinate synthase: hemA (CP157_01467).
  Uroporphyrinogen III <=> Precorrin 2. 2 S-Adenosyl-L-methionine + Uroporphyrinogen III <=> 2 S-Adenosyl-L-homocysteine + Precorrin 2 (R03194, EC 2.1.1.107). Catalysed by uroporphyrin-III C-methyltransferase: cysG (CP157_00328).
  Anthranilate <=> Anthraniloyl-CoA. ATP + Anthranilate + CoA <=> AMP + Diphosphate + Anthraniloyl-CoA (R00982, EC 6.2.1.32). Catalysed by 2-aminobenzoate-CoA ligase: bclA (CP157_00365).
  Anthraniloyl-CoA <=> 2-Methylquinolin-4-ol. Anthraniloyl-CoA + 2 Malonyl-CoA <=> 2-Methylquinolin-4-ol + 3 CO2 + 3 CoA (R12049, EC 2.3.1.-). Catalysed by acyl carrier protein: acpP_1 (CP157_01706), acpP_2 (CP157_02567).
  Indoleglycerol phosphate <=> Indole. Indoleglycerol phosphate <=> Indole + D-Glyceraldehyde 3-phosphate (R02340, EC 4.2.1.20). Catalysed by tryptophan synthase alpha chain: trpA; tryptophan synthase beta chain: trpB.
  L-Methionine <=> S-Adenosyl-L-methionine. Orthophosphate + Diphosphate + S-Adenosyl-L-methionine <=> ATP + L-Methionine + H2O (R00177, EC 2.5.1.6). Catalysed by S-adenosylmethionine synthetase: metK (CP157_01644).
  Prephenate <=> Phenylpyruvate. Prephenate <=> Phenylpyruvate + H2O + CO2 (R01373, EC 4.2.1.51). Catalysed by prephenate dehydratase: pheA (CP157_02377).
  Phenylpyruvate <=> L-Phenylalanine. L-Phenylalanine + 2-Oxoglutarate <=> Phenylpyruvate + L-Glutamate (R00694, EC 2.6.1.1, 2.6.1.9). Catalysed by aspartate aminotransferase: CP157_01332; aspartate aminotransferase: tyrB (CP157_02838); histidinol-phosphate aminotransferase: hisC_1, hisC_2.
  L-Arogenate <=> L-Tyrosine. L-Arogenate + NAD+ <=> L-Tyrosine + CO2 + NADH + H+ (R00732, EC 1.3.1.43). Catalysed by cyclohexadieny/prephenate dehydrogenase: tyrC (CP157_02045).
  L-Arogenate <=> L-Phenylalanine. L-Arogenate <=> L-Phenylalanine + H2O + CO2 (R00691, EC 4.2.1.51). Catalysed by prephenate dehydratase: pheA.
  3-Dehydroshikimate <=> 3,4-Dihydroxybenzoate. 3-Dehydroshikimate <=> 3,4-Dihydroxybenzoate + H2O (R01627, EC 4.2.1.118). Catalysed by 3-dehydroshikimate dehydratase: asbF (CP157_00998); 3-dehydroshikimate dehydratase: hpd_2 (CP157_03021).
  L-Glutamate + L-Cysteine => gamma-L-Glutamyl-L-cysteine. ATP + L-Glutamate + L-Cysteine <=> ADP + Orthophosphate + gamma-L-Glutamyl-L-cysteine (R00894, EC 6.3.2.2). Catalysed by glutamate---cysteine ligase: egtA (CP157_02637).
  trans,trans-Farnesyl diphosphate <=> di-trans,poly-cis-Undecaprenyl diphosphate. trans,trans-Farnesyl diphosphate + 8 Isopentenyl diphosphate <=> di-trans,poly-cis-Undecaprenyl diphosphate + 8 Diphosphate (R06447, EC 2.5.1.31). Catalysed by undecaprenyl diphosphate synthase: uppS (CP157_01916).
  trans,trans-Farnesyl diphosphate <=> all-trans-Octaprenyl diphosphate. trans,trans-Farnesyl diphosphate + 5 Isopentenyl diphosphate <=> all-trans-Octaprenyl diphosphate + 5 Diphosphate (R09248, EC 2.5.1.90). Catalysed by octaprenyl-diphosphate synthase: ispB (CP157_02751).
  Acyl-carrier protein + Malonyl-CoA <=> Malonyl-[acyl-carrier protein]. Malonyl-CoA + Acyl-carrier protein <=> CoA + Malonyl-[acyl-carrier protein] (R01626, EC 2.3.1.39). Catalysed by [acyl-carrier-protein] S-malonyltransferase: fabD (CP157_02569).
  Acetyl-CoA <=> Malonyl-CoA. ATP + Acetyl-CoA + HCO3- <=> ADP + Orthophosphate + Malonyl-CoA (R00742, EC 6.4.1.2). Catalysed by acetyl-CoA carboxylase, biotin carboxylase subunit: accC (CP157_01426); acetyl-CoA carboxylase carboxyl transferase subunit alpha: accA (CP157_02732); acetyl-CoA carboxylase carboxyl transferase subunit beta: accD (CP157_00395); acetyl-CoA carboxylase biotin carboxyl carrier protein: accB (CP157_01427); acetyl-CoA/propionyl-CoA/long-chain acyl-CoA carboxylase, biotin carboxylase, biotin carboxyl carrier protein: cfiB_2 (CP157_03354).
  Acetaldehyde <=> Acetate. Acetaldehyde + NAD+ + H2O <=> Acetate + NADH + H+ (R00710, EC 1.2.1.3). Catalysed by aldehyde dehydrogenase (NAD+): aldA (CP157_00569), betB_1 (CP157_01295), ald_2 (CP157_02905).
  Acetate <=> Acetyl-CoA. ATP + Acetate + CoA <=> AMP + Diphosphate + Acetyl-CoA (R00235, EC 6.2.1.1). Catalysed by acetyl-CoA synthetase: acsA_1 (CP157_01588), acsA_3 (CP157_01806).
  Propanoyl-CoA + Acetyl-CoA <=> 2-Methylacetoacetyl-CoA. Propanoyl-CoA + Acetyl-CoA <=> CoA + 2-Methylacetoacetyl-CoA (R00927, EC 2.3.1.16). Catalysed by acetyl-CoA acyltransferase: fadA_3.
  cis-beta-D-Glucosyl-2-hydroxycinnamate <=> cis-2-Hydroxycinnamate. cis-beta-D-Glucosyl-2-hydroxycinnamate + H2O <=> cis-2-Hydroxycinnamate + D-Glucose (R04998, EC 3.2.1.21). Catalysed by beta-glucosidase: bglA (CP157_02358).
  Acetaldehyde <=> Acetate. Acetaldehyde + NADP+ + H2O <=> Acetate + NADPH + H+ (R00711, EC 1.2.1.-). Catalysed by aldehyde dehydrogenase: acoD (CP157_03087).
  Malonyl-CoA <=> Dodecanoyl-[acyl-carrier protein]. Malonyl-CoA + Acetyl-CoA <=> Dodecanoyl-[acyl-carrier protein] (R11671). Catalysed by 3-oxoacyl-[acyl-carrier protein] reductase: fabG_3 (CP157_02568), fabG_5 (CP157_03073); enoyl-[acyl-carrier protein] reductase I: fabI_1 (CP157_00938), fabI_2 (CP157_01742); [acyl-carrier-protein] S-malonyltransferase: fabD.
  4-Hydroxybenzoyl-CoA <=> 4-Hydroxybenzoate. 4-Hydroxybenzoyl-CoA + H2O <=> 4-Hydroxybenzoate + CoA (R01301, EC 3.1.2.23). Catalysed by 4-hydroxybenzoyl-CoA thioesterase: CP157_00367.
  L-Aspartate <=> Oxaloacetate. L-Aspartate + 2-Oxoglutarate <=> Oxaloacetate + L-Glutamate (R00355, EC 2.6.1.1). Catalysed by aspartate aminotransferase: CP157_01332; aspartate aminotransferase: tyrB.
  Oxaloacetate <=> Phosphoenolpyruvate. ATP + Oxaloacetate <=> ADP + Phosphoenolpyruvate + CO2 (R00341, EC 4.1.1.49). Catalysed by phosphoenolpyruvate carboxykinase (ATP): pckA (CP157_02491).
  Phosphoenolpyruvate + Glycerone <=> Pyruvate + Glycerone phosphate (R01012, EC 2.7.1.121). Catalysed by phosphoenolpyruvate---glycerone phosphotransferase subunit DhaK: dhaK (CP157_00793), lerK_1 (CP157_00795).
  Pyruvate <=> Phosphoenolpyruvate. ATP + Pyruvate <=> ADP + Phosphoenolpyruvate (R00200, EC 2.7.1.40). Catalysed by pyruvate kinase: ttuE (CP157_02395).
  Pyruvate <=> Acetyl-CoA. Pyruvate + CoA + NAD+ <=> Acetyl-CoA + CO2 + NADH + H+ (R00209, EC 1.2.1.104). Catalysed by pyruvate dehydrogenase E1 component subunit alpha: acoA (CP157_00641); pyruvate dehydrogenase E1 component subunit beta: bfmBAB (CP157_00640); dihydrolipoyl dehydrogenase: lpd, lpd3, pdhD; pyruvate dehydrogenase E2 component (dihydrolipoyllysine-residue acetyltransferase): pdhC (CP157_00639).
  Sinapyl alcohol <=> Syringyl lignin (R03919, EC 1.11.1.21). Catalysed by catalase-peroxidase: katG (CP157_01455).
  Dopamine <=> 3,4-Dihydroxyphenylacetaldehyde. Dopamine + H2O + Oxygen <=> 3,4-Dihydroxyphenylacetaldehyde + Ammonia + Hydrogen peroxide (R04300, EC 1.4.3.4). Catalysed by monoamine oxidase: rebO (CP157_03779).
  L-Tyrosine <=> 3-(4-Hydroxyphenyl)pyruvate. L-Tyrosine + 2-Oxoglutarate <=> 3-(4-Hydroxyphenyl)pyruvate + L-Glutamate (R00734, EC 2.6.1.1, 2.6.1.9). Catalysed by aspartate aminotransferase: CP157_01332; aspartate aminotransferase: tyrB; histidinol-phosphate aminotransferase: hisC_1, hisC_2.
  Coniferyl alcohol <=> Guaiacyl lignin (R02596, EC 1.11.1.21). Catalysed by catalase-peroxidase: katG.
  4-Coumaryl alcohol <=> p-Hydroxyphenyl lignin (R04007, EC 1.11.1.21). Catalysed by catalase-peroxidase: katG.
  Dimethylallyl diphosphate <=> tRNA containing 6-isopentenyladenosine. Dimethylallyl diphosphate + tRNA adenine <=> Diphosphate + tRNA containing 6-isopentenyladenosine (R01122, EC 2.5.1.75). Catalysed by tRNA dimethylallyltransferase: miaA (CP157_01920).
  Dimethylallyl diphosphate <=> 1-Hydroxy-2-methyl-2-butenyl 4-diphosphate. Dimethylallyl diphosphate + 2 Oxidized ferredoxin + H2O <=> 1-Hydroxy-2-methyl-2-butenyl 4-diphosphate + 2 Reduced ferredoxin + 2 H+ (R08210, EC 1.17.7.4). Catalysed by 4-hydroxy-3-methylbut-2-en-1-yl diphosphate reductase: ispH.
  Isochorismate <=> Salicylate. Isochorismate <=> Salicylate + Pyruvate (R06602, EC 4.2.99.21). Catalysed by isochorismate pyruvate lyase: tyrA (CP157_00598).
  Diacetyl <=> (S)-Acetoin. Diacetyl + NADH + H+ <=> (S)-Acetoin + NAD+ (R09078, EC 1.1.1.304). Catalysed by meso-butanediol dehydrogenase / (S,S)-butanediol dehydrogenase / diacetyl reductase: budC (CP157_03201); meso-butanediol dehydrogenase / (S,S)-butanediol dehydrogenase / diacetyl reductase: fabG_1 (CP157_01189).
  L-Valine <=> 3-Methyl-2-oxobutanoic acid. L-Valine + H2O + NAD+ <=> 3-Methyl-2-oxobutanoic acid + Ammonia + NADH + H+ (R01434, EC 1.4.1.9). Catalysed by leucine dehydrogenase: ldh (CP157_01954).
  L-Isoleucine <=> (S)-3-Methyl-2-oxopentanoic acid. L-Isoleucine + NAD+ + H2O <=> (S)-3-Methyl-2-oxopentanoic acid + Ammonia + NADH + H+ (R02196, EC 1.4.1.9). Catalysed by leucine dehydrogenase: ldh.
  2-Oxoglutarate <=> Succinyl-CoA. 2-Oxoglutarate + CoA + NAD+ <=> Succinyl-CoA + CO2 + NADH + H+ (R08549, EC 1.2.1.105). Catalysed by 2-oxoglutarate dehydrogenase E1 component: sucA (CP157_01946); dihydrolipoyl dehydrogenase: lpd, lpd3, pdhD; 2-oxoglutarate dehydrogenase E2 component (dihydrolipoamide succinyltransferase): sucB (CP157_01947).
  L-Glutamate <=> 2-Oxoglutarate. 2 L-Glutamate + NADP+ <=> L-Glutamine + 2-Oxoglutarate + NADPH + H+ (R00114, EC 1.4.1.13). Catalysed by glutamate synthase (NADPH) large chain: gltB (CP157_00322); glutamate synthase (NADPH) small chain: gltD (CP157_00320).
  L-Glutamate <=> L-Glutamyl 5-phosphate. ATP + L-Glutamate <=> ADP + L-Glutamyl 5-phosphate (R00239, EC 2.7.2.11). Catalysed by glutamate 5-kinase: proB (CP157_01682).
  L-Glutamate <=> N-Acetyl-L-glutamate. Acetyl-CoA + L-Glutamate <=> CoA + N-Acetyl-L-glutamate (R00259, EC 2.3.1.1). Catalysed by glutamate N-acetyltransferase / amino-acid N-acetyltransferase: argJ (CP157_02714).
  N-Acetyl-L-glutamate <=> N-Acetyl-L-glutamate 5-phosphate. ATP + N-Acetyl-L-glutamate <=> ADP + N-Acetyl-L-glutamate 5-phosphate (R02649, EC 2.7.2.8). Catalysed by acetylglutamate kinase: argB (CP157_02431).
  L-Glutamate + L-Aspartate 4-semialdehyde <=> 2-Oxoglutarate + L-2,4-Diaminobutanoate (R06977, EC 2.6.1.76). Catalysed by diaminobutyrate-2-oxoglutarate transaminase: ectB (CP157_01020).
  Uroporphyrinogen I <=> Coproporphyrinogen I. Uroporphyrinogen I <=> Coproporphyrinogen I + 4 CO2 (R04972, EC 4.1.1.37). Catalysed by uroporphyrinogen decarboxylase: hemE.
  Heme <=> Heme O. Heme + H2O + trans,trans-Farnesyl diphosphate <=> Heme O + Diphosphate (R07411, EC 2.5.1.141). Catalysed by heme o synthase: ctaB (CP157_00607).
  Heme O <=> Heme A. Heme O + H2O + 2 Acceptor <=> Heme A + 2 Reduced acceptor (R07412, EC 1.17.99.9). Catalysed by heme a synthase: ctaA (CP157_01262).
  3-Phospho-D-glycerate <=> 3-Phospho-D-glyceroyl phosphate. ATP + 3-Phospho-D-glycerate <=> ADP + 3-Phospho-D-glyceroyl phosphate (R01512, EC 2.7.2.3). Catalysed by phosphoglycerate kinase: pgk (CP157_01513).
  3-Phospho-D-glycerate <=> 3-Phosphonooxypyruvate. 3-Phospho-D-glycerate + NAD+ <=> 3-Phosphonooxypyruvate + NADH + H+ (R01513, EC 1.1.1.95). Catalysed by D-3-phosphoglycerate dehydrogenase / 2-oxoglutarate reductase: serA (CP157_00197), CP157_03428.
  L-Serine <=> Pyruvate. L-Serine <=> Pyruvate + Ammonia (R00220, EC 4.3.1.17). Catalysed by L-serine dehydratase: sdaA (CP157_00694).
  L-Serine <=> O-Phospho-L-serine. O-Phospho-L-serine + H2O <=> L-Serine + Orthophosphate (R00582, EC 3.1.3.3). Catalysed by phosphoserine phosphatase: serB (CP157_00200).
  O-Phospho-L-serine <=> 3-Phosphonooxypyruvate. O-Phospho-L-serine + 2-Oxoglutarate <=> 3-Phosphonooxypyruvate + L-Glutamate (R04173, EC 2.6.1.52). Catalysed by phosphoserine aminotransferase: serC (CP157_00198).
  L-Cystathionine <=> L-Homocysteine. L-Cystathionine + H2O <=> L-Homocysteine + Ammonia + Pyruvate (R01286, EC 4.4.1.13). Catalysed by cysteine-S-conjugate beta-lyase: patB (CP157_02731).
  L-Homocysteine <=> L-Methionine. 5-Methyltetrahydrofolate + L-Homocysteine <=> Tetrahydrofolate + L-Methionine (R00946, EC 2.1.1.13). Catalysed by 5-methyltetrahydrofolate--homocysteine methyltransferase: metH_1 (CP157_01443), metH_2 (CP157_01444), metH_3 (CP157_02602).
  2-(2'-Methylthio)ethylmalic acid <=> 3-(2'-Methylthio)ethylmalic acid (R08620, EC 4.2.1.170). Catalysed by 3-isopropylmalate/(R)-2-methylmalate dehydratase large subunit: leuC.
  2-Oxo-5-methylthiopentanoic acid <=> Homomethionine. 2-Oxo-5-methylthiopentanoic acid + L-Amino acid <=> Homomethionine + 2-Oxo acid (R08622, EC 2.6.1.-). Catalysed by branched-chain amino acid aminotransferase: ilvE_1.
  D-Glycerate <=> 2-Phospho-D-glycerate. D-Glycerate + ATP <=> 2-Phospho-D-glycerate + ADP (R08572, EC 2.7.1.165). Catalysed by glycerate 2-kinase: ttuD (CP157_01279).
  2-Phospho-D-glycerate <=> Phosphoenolpyruvate. 2-Phospho-D-glycerate <=> Phosphoenolpyruvate + H2O (R00658, EC 4.2.1.11). Catalysed by enolase 1/2/3: eno (CP157_01678).
  2-Phospho-D-glycerate <=> 3-Phospho-D-glycerate (R01518, EC 5.4.2.12). Catalysed by 2,3-bisphosphoglycerate-independent phosphoglycerate mutase: gpmI (CP157_02939).
  Ammonia <=> L-Glutamine. L-Glutamine + H2O <=> L-Glutamate + Ammonia (R00256, EC 3.5.1.2, 6.3.5.5). Catalysed by glutaminase: glsA (CP157_00016); carbamoyl-phosphate synthase large subunit: carB; carbamoyl-phosphate synthase small subunit: carA; phosphoribosylformylglycinamidine synthase subunit PurQ / glutaminase: purQ (CP157_00557).
  L-Proline <=> (S)-1-Pyrroline-5-carboxylate. L-Proline + NAD+ <=> (S)-1-Pyrroline-5-carboxylate + NADH + H+ (R01248, EC 1.5.1.2). Catalysed by pyrroline-5-carboxylate reductase: proC (CP157_00870).
  L-Proline <=> (S)-1-Pyrroline-5-carboxylate. L-Proline + NADP+ <=> (S)-1-Pyrroline-5-carboxylate + NADPH + H+ (R01251, EC 1.5.1.2). Catalysed by pyrroline-5-carboxylate reductase: proC.
  L-Proline <=> (S)-1-Pyrroline-5-carboxylate. L-Proline + Quinone <=> (S)-1-Pyrroline-5-carboxylate + Hydroquinone (R01253, EC 1.5.5.2). Catalysed by RHH-type transcriptional regulator, proline utilization regulon repressor / proline dehydrogenase / delta 1-pyrroline-5-carboxylate dehydrogenase: putA (CP157_03460).
  ATP + Glycerol <=> ADP + sn-Glycerol 3-phosphate (R00847, EC 2.7.1.30). Catalysed by glycerol kinase: glpK (CP157_03374).
  Links D-Glyceraldehyde and D-Glycerate. D-Glyceraldehyde + NAD+ + H2O <=> D-Glycerate + NADH + H+ (R01752, EC 1.2.1.3). Catalysed by aldehyde dehydrogenase (NAD+): aldA, betB_1, ald_2.
  Phosphatidate <=> CDP-diacylglycerol. CTP + Phosphatidate <=> Diphosphate + CDP-diacylglycerol (R01799, EC 2.7.7.41). Catalysed by phosphatidate cytidylyltransferase: cdsA (CP157_01915).
  CDP-diacylglycerol <=> Phosphatidylcholine. CDP-diacylglycerol + Choline <=> CMP + Phosphatidylcholine (R05794, EC 2.7.8.24). Catalysed by phosphatidylcholine synthase: pcs (CP157_02518).
  Phosphatidate <=> 1-Acyl-sn-glycerol 3-phosphate. Phosphatidate + CoA <=> 1-Acyl-sn-glycerol 3-phosphate + Acyl-CoA (R02241, EC 2.3.1.51). Catalysed by 1-acyl-sn-glycerol-3-phosphate acyltransferase: plsC (CP157_02734).
  ADP <=> ATP. ATP + NDP <=> ADP + Nucleoside triphosphate (R00331, EC 2.7.4.6). Catalysed by nucleoside-diphosphate kinase: ndk (CP157_02570).
  L-Glutamate 5-semialdehyde <=> L-Glutamyl 5-phosphate. L-Glutamate 5-semialdehyde + Orthophosphate + NADP+ <=> L-Glutamyl 5-phosphate + NADPH + H+ (R03313, EC 1.2.1.41). Catalysed by glutamate-5-semialdehyde dehydrogenase: proA_1 (CP157_01730).
  N-Acetyl-L-glutamate 5-semialdehyde <=> N-Acetyl-L-glutamate 5-phosphate. N-Acetyl-L-glutamate 5-semialdehyde + Orthophosphate + NADP+ <=> N-Acetyl-L-glutamate 5-phosphate + NADPH + H+ (R03443, EC 1.2.1.38). Catalysed by N-acetyl-gamma-glutamyl-phosphate reductase: argC_1 (CP157_01181), argC_2 (CP157_03084).
  L-Ornithine <=> Putrescine. L-Ornithine <=> Putrescine + CO2 (R00670, EC 4.1.1.17). Catalysed by ornithine decarboxylase: ldc (CP157_02625).
  L-Ornithine <=> L-Proline. L-Ornithine <=> L-Proline + Ammonia (R00671, EC 4.3.1.12). Catalysed by ornithine cyclodeaminase: ocd (CP157_00500).
  sn-Glycerol 3-phosphate <=> Glycerone phosphate. sn-Glycerol 3-phosphate + NAD+ <=> Glycerone phosphate + NADH + H+ (R00842, EC 1.1.1.94). Catalysed by glycerol-3-phosphate dehydrogenase (NAD(P)+): gpsA (CP157_00493).

Name of this pathway: Biosynthesis of secondary metabolites - Paracoccus marcusii
KEGG pathway pmau01110
